Cardiolipin Biosynthesis CL(18:4(6Z,9Z,12Z,15Z)/20:4(5Z,8Z,11Z,14Z)/20:5(5Z,8Z,11Z,14Z,17Z)/16:1(9Z)) (SMP0250093)

Organism: Homo sapiens
Category: Metabolic

Reactions among these elements:
1. Dihydroxyacetone phosphate + NADH => Glycerol 3-phosphate + NAD; catalysed by Glycerol-3-phosphate dehydrogenase [NAD(+)], cytoplasmic (GPD1)
2. Stearidonoyl-CoA + Glycerol 3-phosphate => Coenzyme A + LysoPA(18:4(6Z,9Z,12Z,15Z)/0:0); catalysed by Glycerol-3-phosphate acyltransferase (GPAM)
3. LysoPA(18:4(6Z,9Z,12Z,15Z)/0:0) + Arachidonyl-CoA => Coenzyme A + PA(18:4(6Z,9Z,12Z,15Z)/20:4(5Z,8Z,11Z,14Z)); catalysed by 1-Acyl-sn-glycerol-3-phosphate acyltransferase epsilon

Proteins:
Glycerol-3-phosphate dehydrogenase [NAD(+)], cytoplasmic (GPD1, P21695); 1-Acyl-sn-glycerol-3-phosphate acyltransferase epsilon (AGPAT5, Q9NUQ2); Phosphatidate cytidylyltransferase 2 (CDS2, O95674); CDP-diacylglycerol--glycerol-3-phosphate 3-phosphatidyltransferase, mitochondrial (PGS1, Q32NB8); Phosphatidylglycerophosphatase and protein-tyrosine phosphatase 1 (PTPMT1, Q8WUK0); Cardiolipin synthase (CRLS1, Q9UJA2); Glycerol-3-phosphate acyltransferase

Genes in the diagram:
GPAM

Metabolites:
Arachidonyl-CoA; Coenzyme A; Cytidine monophosphate; Cytidine triphosphate; Dihydroxyacetone phosphate; Glycerol 3-phosphate; Hydrogen Ion; LysoPA(18:4(6Z,9Z,12Z,15Z)/0:0); NAD; NADH; PA(18:4(6Z,9Z,12Z,15Z)/20:4(5Z,8Z,11Z,14Z)); PG(16:0/16:0); Phosphate; Pyrophosphate; Stearidonoyl-CoA; Water

Summary:
Cardiolipin (CL) is an important component of the inner mitochondrial membrane where it constitutes about 20% of the total lipid composition. It is essential for the optimal function of numerous enzymes that are involved in mitochondrial energy metabolism (Wikipedia). Cardiolipin biosynthesis occurs mainly in the mitochondria, but there also exists an alternative synthesis route for CDP-diacylglycerol that takes place in the endoplasmic reticulum. This second route may supplement this pathway. All membrane-localized enzymes are coloured dark green in the image. First, dihydroxyacetone phosphate (or glycerone phosphate) from glycolysis is used by the cytosolic enzyme glycerol-3-phosphate dehydrogenase [NAD(+)] to synthesize sn-glycerol 3-phosphate. Second, the mitochondrial outer membrane enzyme glycerol-3-phosphate acyltransferase esterifies an acyl-group to the sn-1 position of sn-glycerol 3-phosphate to form 1-acyl-sn-glycerol 3-phosphate (lysophosphatidic acid or LPA). Third, the enzyme 1-acyl-sn-glycerol-3-phosphate acyltransferase converts LPA into phosphatidic acid (PA or 1,2-diacyl-sn-glycerol 3-phosphate) by esterifying an acyl-group to the sn-2 position of the glycerol backbone. PA is then transferred to the inner mitochondrial membrane to continue cardiolipin synthesis. Fourth, magnesium-dependent phosphatidate cytidylyltransferase catalyzes the conversion of PA into CDP-diacylglycerol. Fifth, CDP-diacylglycerol--glycerol-3-phosphate 3-phosphatidyltransferase synthesizes phosphatidylglycerophosphate (PGP). Sixth, phosphatidylglycerophosphatase and protein-tyrosine phosphatase dephosphorylates PGP to form phosphatidylglycerol (PG). Last, cardiolipin synthase catalyzes the synthesis of cardiolipin by transferring a phosphatidyl group from a second CDP-diacylglycerol to PG. It requires a divalent metal cation cofactor.

References:
PMID 16678169, PMID 21173190, PMID 22409430, PMID 18238778, PMID 24549054, PMID 7772607, PMID 14702039, PMID 17974005